One subsystem of Saccharomyces cerevisiae S288c (NBISweden/workshop_omics_integration), a genome-scale metabolic model of Saccharomyces cerevisiae S288C: 13 reactions and 19 genes.

1. Aminobutyraldehyde dehydrogenase  mitochondrial, EC 1.2.1.-, 1.2.1.19, 1.2.1.3
   4-Aminobutanal + H2O + NAD+ → 4-Aminobutanoate + 2 H+ + NADH  (mitochondria)
   Genes: ALD4 [YOR374W] or ALD5 [YER073W]

2. N acetylputrescine oxygen oxireductase  deaminating, EC 1.4.3.4
   N Acetylputrescine + H2O + O2 → Hydrogen peroxide + N4 Acetylaminobutanal + Ammonium  (cytosol)

3. N4 AcetylaminobutanalNAD oxidoreductase, EC 1.2.1.3
   H2O + N4 Acetylaminobutanal + NAD+ → 4 Acetamidobutanoate + 2 H+ + NADH  (cytosol)

4. 4 acetamidobutyrate deacetylase, EC 3.5.1.63
   4 Acetamidobutanoate + H2O → 4-Aminobutanoate + Acetate  (cytosol)

5. Glycylpeptide N tetradecanoyltransferase, EC 2.3.1.97
   Glycylpeptide + Tetradecanoyl-CoA (n-C14:0CoA) → CoA + N Tetradecanoylglycylpeptide  (cytosol)
   Genes: NMT1 [YLR195C]

6. Nitrilase, EC 3.5.5.1
   Alpha Aminopropiononitrile + 2 H2O → L-Alanine + Ammonium  (cytosol)
   Genes: NIT2 [YJL126W] or NIT1 [YIL164C] or NIT3 [YLR351C]

7. G glutamyltransferase, EC 2.3.2.2
   L-Alanine + Reduced glutathione → Cys-Gly + 5 L Glutamyl L alanine  (cytosol)
   Genes: ECM38 [YLR299W]

8. Nitrilase, EC 3.5.5.1
   Gamma Amino gamma cyanobutanoate + 2 H2O → L-Glutamate + Ammonium  (cytosol)
   Genes: NIT3 [YLR351C] or NIT1 [YIL164C] or NIT2 [YJL126W]

9. Gamma-glutamylcysteine synthetase, EC 6.3.2.2
   ATP + L-Cysteine + L-Glutamate → ADP + Gamma-L-Glutamyl-L-cysteine + H+ + Phosphate  (cytosol)
   Genes: GSH1 [YJL101C]

10. Glutathione synthetase, EC 6.3.2.3
   ATP + Gamma-L-Glutamyl-L-cysteine + Glycine → ADP + Reduced glutathione + H+ + Phosphate  (cytosol)
   Genes: GSH2 [YOL049W]

11. Glutathione peridoxase, EC 1.11.1.9
   2 Reduced glutathione + Hydrogen peroxide ⇌ Oxidized glutathione + 2 H2O  (cytosol)
   Genes: HYR1 [YIR037W] or GRX1 [YCL035C] or GRX2 [YDR513W] or GPX2 [YBR244W] or GPX1 [YKL026C]

12. Glutathione oxidoreductase, EC 1.8.1.7
   Oxidized glutathione + H+ + NADPH → 2 Reduced glutathione + NADP+  (cytosol)
   Genes: (GLR1 [YPL091W] and GRX3 [YDR098C]) or (GLR1 [YPL091W] and GRX2 [YDR513W]) or (GLR1 [YPL091W] and GRX1 [YCL035C]) or (GLR1 [YPL091W] and GRX4 [YER174C])

13. Peptide alpha N acetyltransferase, EC 2.3.1.88
   Acetyl-CoA + Peptide → Nalpha Acetylpeptide + CoA + H+  (cytosol)
   Genes: NAT1 [YDL040C] or NAT2 [YGR147C]

Genes: ALD4, ALD5, NMT1, GSH1, GLR1, GRX3, GRX2, GRX1, GRX4, HYR1, GPX2, GPX1, GSH2, ECM38, NIT2, NIT1, NIT3, NAT1, NAT2

Subsystem: Other Amino Acid Metabolism